One subsystem of SRR9222461.asm1 (Gibbons-Lab/2021_microbiome_course_data), a genome-scale metabolic model of an organism or community that the file does not name: 12 reactions and 11 genes.
The model file names no subsystems; reactions are grouped by the subsystem or pathway that their identifiers have in BiGG, VMH, KEGG or MetaCyc, so a group may be only a fragment of its pathway.

1. Fumarate reductase
   Fumarate + Menaquinol 8 => Menaquinone 8 + Succinate  (cytosol)
   Genes: k141_146_10

2. Fumarate reductase, EC 1.3.99.1
   2-Demethylmenaquinol 8 + Fumarate => 2-Demethylmenaquinone 8 + Succinate  (cytosol)
   Genes: k141_146_10

3. Fumarase, EC 4.2.1.2
   Fumarate + H2O <=> L-Malate  (cytosol)
   Genes: k141_90_3 or k141_90_4 or (k141_90_3 and k141_90_4)

4. Malate dehydrogenase, EC 1.1.1.299, 1.1.1.37
   L-Malate + NAD+ <=> H+ + NADH + Oxaloacetate  (cytosol)
   Genes: k141_133_42

5. Citrate synthase, EC 2.3.3.1, 2.3.3.16, 2.3.3.3
   Acetyl-CoA + H2O + Oxaloacetate => Citrate + CoA + H+  (cytosol)
   Genes: k141_31_60 or k141_35_5

6. Aconitate hydratase, EC 4.2.1.3
   Citrate <=> Isocitrate  (cytosol)
   Genes: k141_80_56 or (k141_80_55 and k141_80_56)

7. Aconitase (half-reaction B, Isocitrate hydro-lyase), EC 4.2.1.3
   Cis-Aconitate + H2O <=> Isocitrate  (cytosol)
   Genes: k141_148_92 or k141_80_55 or k141_80_56

8. Isocitrate dehydrogenase (NADP), EC 1.1.1.42
   Isocitrate + NADP+ <=> 2-Oxoglutarate + CO2 + NADPH  (cytosol)
   Genes: k141_70_40

9. 2-Oxogluterate dehydrogenase, EC 1.2.1.52, 1.2.4.2, 1.8.1.4, 2.3.1.61
   2-Oxoglutarate + CoA + NAD+ => CO2 + NADH + Succinyl-CoA  (cytosol)
   Genes: k141_24_37

10. MNXR84838
   2-Oxoglutarate + CoA + 2 Oxidized ferredoxin => CO2 + 2 Reduced ferredoxin + H+ + Succinyl-CoA  (cytosol)

11. Aconitase (half-reaction A, Citrate hydro-lyase), EC 4.2.1.3
   Citrate <=> Cis-Aconitate + H2O  (cytosol)
   Genes: k141_148_92 or k141_80_55 or k141_80_56

12. Succinate dehydrogenase, EC 1.3.5.1
   FADH2 + Fumarate => FAD + Succinate  (cytosol)
   Genes: k141_146_10

Subsystem: Citric Acid Cycle